beta-Alanine metabolism in Staphylococcus sp. SM3655
Subsystem of 2807625.3 (emmamglass/PATHGENN), a genome-scale metabolic model of Staphylococcus sp. SM3655. It holds 5 reactions and 7 genes.
The model file names no subsystems; reactions are grouped by the subsystem or pathway that their identifiers have in BiGG, VMH, KEGG or MetaCyc, so a group may be only a fragment of its pathway.
Gene identifiers with a prefix, such as sah:SaurJH1_2673, appear to be sequence matches in KEGG and can belong to other species.

1. L-Aspartate 1-Carboxy-Lyase (Beta-Alanine-Forming) (rxn00346_c), EC 4.1.1.11, 4.1.1.15
   L-Aspartate + H+ => beta-Alanine + CO2  (cytosol)
   Genes: sah:SaurJH1_2673

2. 3-aminopropanal:NAD+ oxidoreductase (rxn31895_c), EC 1.2.1.-, 1.2.1.19, 1.2.1.3
   3-Aminopropanal + H2O + NAD <=> NADH + 2 H+ + beta-Alanine  (cytosol)
   Genes: sam:MW1861 or sau:SA0162 or sam:MW2046

3. 3-Aminopropanoate:2-oxoglutarate aminotransferase (rxn28267_c), EC 2.6.1.19, 2.6.1.55
   2-Oxoglutarate + beta-Alanine <=> 3-Oxopropanoate + L-Glutamate  (cytosol)
   Genes: sac:SACOL2620

4. Pantoate:Beta-Alanine Ligase (Amp-Forming) (rxn35352_c), EC 6.3.2.1
   ATP + beta-Alanine + Pantoate => PAN + PPi + AMP + 2 H+  (cytosol)
   Genes: sam:MW2517

5. 3-Hydroxypropionyl-CoA hydro-lyase (rxn32064_c), EC 4.2.1.116, 4.2.1.17
   3-Hydroxypropanoyl-CoA <=> H2O + Acrylyl-CoA  (cytosol)
   Genes: dex:HWD60_13890